Path2Models BMID000000140855: Sulfur metabolism
Organism: Capnocytophaga canimorsus (strain 5)
10 reactions and 12 genes.
The model assigns no subsystems; reactions are grouped by the KEGG pathway of their KEGG reaction, so a group may be only a fragment of its pathway. Arrows are two-way because the pipeline did not curate directions.

1. O3-acetyl-L-serine:hydrogen-sulfide 2-amino-2-carboxyethyltransferase (MNXR30965_i), EC 2.5.1.47, 2.5.1.49, 2.5.1.65, 4.2.99.8
   acetate + L-cysteine zwitterion <-> O-acetyl-L-serine zwitterion + hydrogen sulfide  (intracellular)
   Genes: MetaCyc_GH4O_1029_MONOMER or MetaCyc_GH4O_2007_MONOMER
   KEGG R00897

2. acetyl-CoA:L-serine O-acetyltransferase (MNXR4808_i), EC 2.3.1.30
   CoA + O-acetyl-L-serine zwitterion <-> acetyl-CoA(4-) + L-serine  (intracellular)
   KEGG R00586

3. hydrogen-sulfide:NADP+ oxidoreductase (MNXR32737_i), EC 1.8.1.2, 1.8.2.2
   3 H2O + 3 NADP(+) + hydrogen sulfide <-> 3 H(+) + 3 NADPH + HSO(3)(-)  (intracellular)
   Genes: Ccan_20030
   KEGG R00858

4. adenosine 3',5'-bisphosphate,sulfite:oxidized-thioredoxin oxidoreductase (3'-phosphoadenosine-5'-phosphosulfate -forming) (MNXR4102_i), EC 1.8.4.8
   H(+) + thioredoxin disulfide + adenosine 3',5'-bisphosphate + HSO(3)(-) <-> thioredoxin + 3'-phosphoadenosine-5'-phosphosulfate  (intracellular)
   Genes: Ccan_07460 or MetaCyc_GH4O_768_MONOMER
   KEGG R02021

5. ATP:adenylylsulfate 3'-phosphotransferase (MNXR513_i), EC 2.7.1.25
   H(+) + 3'-phosphoadenosine-5'-phosphosulfate + ADP <-> adenosine 5'-phosphosulfate + ATP  (intracellular)
   Genes: MetaCyc_GH4O_939_MONOMER
   KEGG R00509

6. ATP:sulfate adenylyltransferase (MNXR4764_i), EC 2.7.7.4
   H(+) + ATP + sulfate <-> diphosphate(3-) + adenosine 5'-phosphosulfate  (intracellular)
   Genes: Ccan_07560 or MetaCyc_GH4O_778_MONOMER or MetaCyc_GH4O_939_MONOMER or MetaCyc_GH4O_1022_MONOMER or MetaCyc_GH4O_1467_MONOMER or MetaCyc_GH4O_1739_MONOMER or MetaCyc_GH4O_2373_MONOMER
   KEGG R00529

7. ADP:sulfate adenylyltransferase (MNXR4859_i), EC 2.7.7.5
   H(+) + sulfate + ADP <-> adenosine 5'-phosphosulfate + phosphate  (intracellular)
   Genes: Ccan_07560
   KEGG R00530

8. Adenylylsulfate sulfohydrolase (MNXR5457_i), EC 3.6.2.1
   H2O + adenosine 5'-phosphosulfate <-> 2 H(+) + AMP + sulfate  (intracellular)
   Genes: Ccan_07560
   KEGG R00531

9. Hydrogen-sulfide:ferredoxin oxidoreductase (MNXR56739_i), EC 1.8.7.1
   8 H(+) + 3 reduced ferredoxin + HSO(3)(-) <-> 3 oxidized ferredoxin + 3 H2O + hydrogen sulfide  (intracellular)
   Genes: Ccan_20030
   KEGG R00859

10. hydrogen-sulfide:acceptor oxidoreductase (MNXR56720_i), EC 1.8.99.1
   3 H2O + hydrogen sulfide + an oxidized electron acceptor <-> 6 H(+) + AH2 + HSO(3)(-)  (intracellular)
   Genes: Ccan_20030
   KEGG R00861